output_pathwaytools_HS (PaulineGHG/aucomana): genome-scale metabolic model of an organism or community that the file does not name (continued)
- crotonyl-CoA/ethylmalonyl-CoA/hydroxybutyryl-CoA cycle (engineered): 2, 3
- mannitol cycle: 2, 1
- beta-(1,4)-mannan degradation: 2, 2
- beta-1,4-D-mannosyl-N-acetyl-D-glucosamine degradation: 2, 2
- 1,5-anhydrofructose degradation: 2, 2
- D-mannose degradation I: 2, 25
- formate assimilation into 5,10-methylenetetrahydrofolate: 2, 1
- reductive acetyl coenzyme A pathway I (homoacetogenic bacteria): 2, 1
- conversion of succinate to propanoate: 2, 2
- peptidoglycan biosynthesis I (meso-diaminopimelate containing): 2, 2
- NAD phosphorylation and dephosphorylation: 2, 3
- mitochondrial NADPH production (yeast): 2, 14
- NAD phosphorylation and transhydrogenation: 2, 3
- aerobic respiration I (cytochrome c): 2, 18
- NADH to cytochrome bd oxidase electron transfer I: 2, 17
- NAD salvage pathway III (to nicotinamide riboside): 2, 5
- NAD biosynthesis from 2-amino-3-carboxymuconate semialdehyde: 2, 2
- nitrate reduction V (assimilatory): 2, 9
- superpathway of ornithine degradation: 2, 1
- protocatechuate degradation I (meta-cleavage pathway): 2, 3
- methylgallate degradation: 2, 3
- CO2 fixation into oxaloacetate (anaplerotic): 2, 3
- sucrose degradation IV (sucrose phosphorylase): 2, 2
- chitin biosynthesis: 2, 2
- L-cysteine biosynthesis IX (Trichomonas vaginalis): 2, 3
- phosphatidylglycerol biosynthesis II (non-plastidic): 2, 3
- cardiolipin biosynthesis I: 2, 3
- phosphatidylglycerol biosynthesis I (plastidic): 2, 3
- cardiolipin biosynthesis II: 2, 3
- cardiolipin biosynthesis III: 2, 3
- L-phenylalanine degradation II (anaerobic): 2, 3
- phosphatidylethanolamine biosynthesis I: 2, 2
- starch degradation V: 2, 2
- phospholipases: 2, 3
- L-phenylalanine biosynthesis III (cytosolic, plants): 2, 2
- glutathione-glutaredoxin redox reactions: 2, 2
- L-arginine degradation VI (arginase 2 pathway): 2, 1
- L-proline biosynthesis III: 2, 1
- pyruvate fermentation to acetate V: 2, 3
- L-sorbose degradation: 2, 2
- hydrogen to fumarate electron transfer: 2, 15
- glycerol-3-phosphate to fumarate electron transfer: 2, 8
- canavanine biosynthesis: 2, 3
- ascorbate recycling (cytosolic): 2, 0
- 8-oxo-(d)GTP detoxification II: 2, 0
- two-component alkanesulfonate monooxygenase: 2, 5
- molybdopterin biosynthesis: 2, 4
- thiamine diphosphate biosynthesis II (Bacillus): 2, 2
- thiamine diphosphate biosynthesis I (E. coli): 2, 2
- selenate reduction: 2, 2
- NADH repair (prokaryotes): 2, 0
- NADH repair: 2, 0
- lipoate biosynthesis and incorporation III (Bacillus): 2, 2
- lipoate salvage II: 2, 1
- diacylglycerol and triacylglycerol biosynthesis: 2, 2
- ethylene biosynthesis II (microbes): 2, 1
- ubiquinol-6 biosynthesis from 4-aminobenzoate (yeast): 2, 2
- [2Fe-2S] iron-sulfur cluster biosynthesis: 2, 3
- dimethyl sulfide degradation II (oxidation): 2, 1
- L-methionine degradation II: 2, 0
- L-cysteine degradation II: 2, 0
- glutathione-mediated detoxification I: 2, 0
- felinine and 3-methyl-3-sulfanylbutan-1-ol biosynthesis: 2, 0
- luteolin triglucuronide degradation: 2, 1
- nitrate reduction IX (dissimilatory): 2, 11
- D-arginine degradation: 2, 1
- homofuraneol biosynthesis: 2, 0
- cyanuric acid degradation I: 2, 2
- cyanuric acid degradation II: 2, 2
- urea degradation I: 2, 2
- sphingolipid biosynthesis (yeast): 2, 1
- ophthalmate biosynthesis: 2, 2
- NADPH repair (prokaryotes): 2, 0
- NADPH repair (eukaryotes): 2, 0
- bryostatin biosynthesis: 2, 1
- pederin biosynthesis: 2, 1
- bis(guanylyl molybdopterin) cofactor sulfurylation: 2, 3
- sucrose degradation V (sucrose alpha-glucosidase): 2, 4
- lipoate salvage I: 2, 1
- cob(II)yrinate a,c-diamide biosynthesis II (late cobalt incorporation): 2, 1
- di-trans,poly-cis-undecaprenyl phosphate biosynthesis: 2, 3
- ubiquinol-6 biosynthesis from 4-hydroxybenzoate (eukaryotic): 2, 2
- ubiquinol-7 biosynthesis (eukaryotic): 2, 2
- ubiquinol-10 biosynthesis (eukaryotic): 2, 2
- spermine and spermidine degradation I: 2, 1
- queuosine biosynthesis III (queuosine salvage): 2, 2
- lipoate biosynthesis and incorporation II: 2, 2
- succinate to cytochrome bd oxidase electron transfer: 2, 9
- NADH to cytochrome bd oxidase electron transfer II: 2, 17
- nitrate reduction VIIIb (dissimilatory): 2, 20
- aerobic respiration II (cytochrome c) (yeast): 2, 18
- oleate beta-oxidation (thioesterase-dependent, yeast): 2, 3
- caffeine degradation III (bacteria, via demethylation): 2, 4
- theophylline degradation: 2, 4
- lipoate biosynthesis and incorporation I: 2, 2
- spermidine biosynthesis I: 2, 2
- assimilatory sulfate reduction III: 2, 4
- lactose and galactose degradation I: 2, 3
- thiamine salvage I: 2, 2
- aminopropanol phosphate biosynthesis II: 2, 1
- L-threonine degradation III (to methylglyoxal): 2, 1
- trehalose biosynthesis I: 2, 2
- UDP-N-acetyl-alpha-D-mannosaminouronate biosynthesis: 2, 2
- xanthine and xanthosine salvage: 2, 2
- D-xylose degradation I: 2, 2
- L-carnitine degradation III: 1, 1
- L-malate degradation II: 1, 1
- phosphatidate biosynthesis (yeast): 1, 1
- photosynthesis light reactions: 1, 1
- NADPH to cytochrome c oxidase via plastocyanin: 1, 1
- oxalate degradation VI: 1, 7
- formate oxidation to CO2: 1, 7
- oxalate degradation III: 1, 7
- fructose degradation: 1, 1
- cyclopropane fatty acid (CFA) biosynthesis: 1, 1
- plastoquinol-9 biosynthesis II: 1, 1
- NAD biosynthesis III (from nicotinamide): 1, 1
- NAD salvage pathway IV (from nicotinamide riboside): 1, 1
- malonate decarboxylase activation: 1, 1
- quinate degradation I: 1, 1
- quinate degradation II: 1, 1
- gallate biosynthesis: 1, 1
- vancomycin resistance II: 1, 1
- 4-hydroxy-4-methyl-L-glutamate biosynthesis: 1, 1
- trans-4-hydroxy-L-proline degradation I: 1, 1
- 8-amino-7-oxononanoate biosynthesis III: 1, 1
- molybdenum cofactor biosynthesis: 1, 1
- sulfoacetaldehyde degradation IV: 1, 2
- triethylamine degradation: 1, 2
- 2-aminoethylphosphonate degradation I: 1, 2
- ethanol degradation III: 1, 1
- acetate conversion to acetyl-CoA: 1, 1
- cis-genanyl-CoA degradation: 1, 1
- glycine degradation (Stickland reaction): 1, 2
- pyruvate fermentation to (R)-acetoin II: 1, 6
- polyhydroxybutanoate biosynthesis: 1, 5
- ketogenesis: 1, 5
- acetyl-CoA fermentation to butanoate: 1, 5
- pyruvate fermentation to acetone: 1, 5
- isopropanol biosynthesis (engineered): 1, 5
- acetoacetate degradation (to acetyl CoA): 1, 5
- ethylmalonyl-CoA pathway: 1, 5
- fatty acid biosynthesis initiation (type I): 1, 4
- jadomycin biosynthesis: 1, 4
- phosphate acquisition: 1, 1
- N-acetylneuraminate and N-acetylmannosamine degradation II: 1, 1
- alkane biosynthesis I: 1, 1
- 4-aminobenzoate biosynthesis II: 1, 1
- menaquinol-8 biosynthesis: 1, 1
- L-alanine degradation I: 1, 2
- PWY-8072: 1, 2
- ansatrienin biosynthesis: 1, 2
- acetaldehyde biosynthesis I: 1, 4
- pyruvate fermentation to ethanol II: 1, 4
- allantoin degradation to ureidoglycolate I (urea producing): 1, 1
- melibiose degradation: 1, 1
- putrescine degradation V: 1, 1
- adenosine nucleotides degradation III: 1, 1
- 4-hydroxy-2(1H)-quinolone biosynthesis: 1, 2
- acridone alkaloid biosynthesis: 1, 2
- L-arginine degradation IV (arginine decarboxylase/agmatine deiminase pathway): 1, 2
- arginine dependent acid resistance: 1, 2
- putrescine biosynthesis II: 1, 2
- L-asparagine biosynthesis II: 1, 2
- L-asparagine biosynthesis I: 1, 1
- L-aspartate biosynthesis: 1, 1
- L-aspartate degradation I: 1, 1
- L-asparagine degradation I: 1, 3
- beta-alanine biosynthesis III: 1, 1
- ATP biosynthesis: 1, 10
- glycine betaine biosynthesis II (Gram-positive bacteria): 1, 1
- maltose degradation: 1, 1
- kojibiose degradation: 1, 1
- trehalose degradation III: 1, 1
- L-isoleucine degradation I: 1, 1
- PWY-8184: 1, 1
- L-isoleucine degradation II: 1, 1
- anteiso-branched-chain fatty acid biosynthesis: 1, 1
- L-leucine degradation I: 1, 1
- L-leucine degradation IV (Stickland reaction): 1, 1
- odd iso-branched-chain fatty acid biosynthesis: 1, 1
- L-leucine degradation III: 1, 1
- L-leucine degradation V (oxidative Stickland reaction): 1, 1
- L-valine degradation III (oxidative Stickland reaction): 1, 1
- L-valine degradation II: 1, 1
- L-valine degradation I: 1, 1
- even iso-branched-chain fatty acid biosynthesis: 1, 1
- methanol oxidation to formaldehyde IV: 1, 2
- bacilysin biosynthesis: 1, 2
- L-phenylalanine biosynthesis II: 1, 2
- salinosporamide A biosynthesis: 1, 2
- L-tyrosine biosynthesis II: 1, 2
- L-tyrosine biosynthesis III: 1, 2
- adenosylcobinamide-GDP biosynthesis from cobyrinate a,c-diamide: 1, 1
- UTP and CTP dephosphorylation II: 1, 1
- pyrimidine nucleobases salvage II: 1, 1
- D-arabinose degradation II: 1, 1
- D-galactonate degradation: 1, 1
- L-glucose degradation: 1, 1
- alginate degradation: 1, 1
- acinetobactin biosynthesis: 1, 2
- vibriobactin biosynthesis: 1, 2
- bacillibactin biosynthesis: 1, 2
- anguibactin biosynthesis: 1, 2
- phosphatidate metabolism, as a signaling molecule: 1, 1
- uracil degradation I (reductive): 1, 1
- NADH to dimethyl sulfoxide electron transfer: 1, 5
- PWY-8274: 1, 2
- L-alanine degradation II (to D-lactate): 1, 2
- PWY-8188: 1, 2
- demethylmenaquinol-8 biosynthesis I: 1, 1
- fatty acid beta-oxidation III (unsaturated, odd number): 1, 1
- colibactin biosynthesis: 1, 2
- shinorine biosynthesis: 1, 2
- formate to trimethylamine N-oxide electron transfer: 1, 6
- methyl phomopsenoate biosynthesis: 1, 1
- stellatic acid biosynthesis: 1, 1
- nicotine degradation I (pyridine pathway): 1, 2
- 4-aminobutanoate degradation II: 1, 2
- 4-aminobutanoate degradation V: 1, 2
- 4-aminobutanoate degradation I: 1, 2
- D-galactarate degradation II: 1, 1
- 2-O-alpha-mannosyl-D-glycerate degradation: 1, 2
- Escherichia coli serotype O:127 O antigen biosynthesis: 1, 1
- Escherichia coli serotype O:128 O antigen biosynthesis: 1, 1
- Escherichia coli serotype O:149/Shigella boydii serotype O1 O antigen biosynthesis: 1, 1
- Escherichia coli serotype O:152 O antigen biosynthesis: 1, 1
- Escherichia coli serotype O:77/Salmonella enterica serotype O:6,14 O antigen biosynthesis: 1, 1
- Escherichia coli serotype O:86 O antigen biosynthesis: 1, 1
- Escherichia coli serotype O:71/Salmonella enterica serotype O:28ac O antigen biosynthesis: 1, 1
- Escherichia coli serotype O:55/Salmonella enterica serotype O:50 O antigen biosynthesis: 1, 1
- Salmonella enterica serotype O:6,7 O antigen biosynthesis: 1, 1
- Salmonella enterica serotype O:13 O antigen biosynthesis: 1, 1
- Escherichia coli serotype O:50 O antigen biosynthesis: 1, 1
- Escherichia coli serotype O:183/Shigella boydii serotype O:10 O antigen biosynthesis: 1, 1
- Escherichia coli serotype O:2 O antigen biosynthesis: 1, 1
- Escherichia coli serotype O:21/Salmonella enterica serotype O:38 O antigen biosynthesis: 1, 1
- Shigella boydii serotype 6 O antigen biosynthesis: 1, 1
- Escherichia coli serotype O:9a O antigen biosynthesis: 1, 1
- Escherichia coli serotype O:157/Salmonella enterica serotype O:30 O antigen biosynthesis: 1, 1
- Salmonella enterica serotype O:18 O antigen biosynthesis: 1, 1
- Escherichia coli serotype O:111/Salmonella enterica serotype O:35 O antigen biosynthesis: 1, 1
- Salmonella enterica serotype O:39 O antigen biosynthesis: 1, 1
- Escherichia coli serotype O:15 O antigen biosynthesis: 1, 1
- Escherichia coli serotype O:107 O antigen biosynthesis: 1, 1
- Escherichia coli serotype O:56 O antigen biosynthesis: 1, 1
- Escherichia coli serotype O:8 O antigen biosynthesis: 1, 1
- Escherichia coli serotype O:117 O antigen biosynthesis: 1, 1
- Escherichia coli serotype O:169 O antigen biosynthesis: 1, 1
- Escherichia coli serotype O:49 O antigen biosynthesis: 1, 1
- Escherichia coli serotype O:9 O antigen biosynthesis: 1, 1
- Escherichia coli serotype O:7 O antigen biosynthesis: 1, 1
- Escherichia coli serotype O:104 O antigen biosynthesis: 1, 1
- Escherichia coli serotype O:177 O antigen biosynthesis: 1, 1
- Escherichia coli serotype O:52 O antigen biosynthesis: 1, 1
- Escherichia coli serotype O:51/Salmonella enterica serotype O:57 O antigen biosynthesis: 1, 1
- D-glucarate degradation II: 1, 2
- D-gluconate degradation: 1, 2
- L-glutamine degradation II: 1, 2
- glutaminyl-tRNAgln biosynthesis via transamidation: 1, 11
- L-asparagine biosynthesis III (tRNA-dependent): 1, 11
- L-glutamine degradation I: 1, 11
- ammonia assimilation cycle I: 1, 1
- ammonia assimilation cycle II: 1, 1
- L-glutamine biosynthesis I: 1, 1
- glutathione-peroxide redox reactions: 1, 1
- ergothioneine biosynthesis I (bacteria): 1, 1
- homoglutathione biosynthesis: 1, 1
- L-glutamate degradation IX (via 4-aminobutanoate): 1, 2
- L-glutamate biosynthesis III: 1, 3
- glycerol degradation II: 1, 1
- glycolate and glyoxylate degradation III: 1, 3
- glycine betaine degradation II (mammalian): 1, 1
- glycine biosynthesis I: 1, 1
- glutathionylspermidine biosynthesis: 1, 2
- preQ0 biosynthesis: 1, 1
- threo-tetrahydrobiopterin biosynthesis: 1, 1
- erythro-tetrahydrobiopterin biosynthesis I: 1, 1
- guanine and guanosine salvage III: 1, 1
- guanine and guanosine salvage II: 1, 2
- 6-hydroxymethyl-dihydropterin diphosphate biosynthesis V (Pyrococcus): 1, 1
- heme a biosynthesis: 1, 1
- acyl carrier protein activation: 1, 2
- L-methionine salvage from L-homocysteine: 1, 1
- mono-trans, poly-cis decaprenyl phosphate biosynthesis: 1, 1
- salicylate biosynthesis I: 1, 2
- Kdo transfer to lipid IVA I: 1, 1
- Kdo transfer to lipid IVA II: 1, 1
- lactose degradation II: 1, 2
- L-rhamnose degradation II: 1, 1
- L-lactaldehyde degradation (aerobic): 1, 1
- L-lactaldehyde degradation (anaerobic): 1, 1
- desferrioxamine B biosynthesis: 1, 2
- lupanine biosynthesis: 1, 2
- aminopropylcadaverine biosynthesis: 1, 2
- bisucaberin biosynthesis: 1, 2
- desferrioxamine E biosynthesis: 1, 2
- PWY0-1601: 1, 2
- fatty acid biosynthesis (plant mitochondria): 1, 1
- mupirocin biosynthesis: 1, 1
- D-xylose degradation IV: 1, 2
- L-arabinose degradation IV: 1, 2
- mannitol degradation I: 1, 1
- mannitol degradation II: 1, 1
- PWY3O-1743: 1, 1
- mannitol biosynthesis: 1, 1
- L-cysteine degradation III: 1, 1
- L-histidine degradation III: 1, 1
- propanoyl CoA degradation I: 1, 1
- S-methyl-5'-thioadenosine degradation IV: 1, 1
- S-methyl-5'-thioadenosine degradation I: 1, 1
- myo-inositol biosynthesis: 1, 1
- N-acetylglucosamine degradation II: 1, 1
- PWY-8148: 1, 1
- NADH to cytochrome bo oxidase electron transfer I: 1, 13
- Fe(II) oxidation: 1, 13
- aldoxime degradation: 1, 1
- L-ornithine degradation II (Stickland reaction): 1, 1
- putrescine biosynthesis III: 1, 1
- syringate degradation: 1, 2
- chloramphenicol biosynthesis: 1, 3
- superpathway of coenzyme A biosynthesis III (mammals): 1, 1
- phosphopantothenate biosynthesis II: 1, 1
- Methanobacterium thermoautotrophicum biosynthetic metabolism: 1, 1
- sucrose biosynthesis III: 1, 1
- D-sorbitol biosynthesis I: 1, 1
- phenylethanol degradation: 1, 1
- phenylethylamine degradation II: 1, 1
- phenylethylamine degradation I: 1, 1
- styrene degradation: 1, 1
- sulfoacetaldehyde degradation I: 1, 3
- sulfolactate degradation II: 1, 3
- superpathway of phospholipid biosynthesis II (plants): 1, 1
- starch degradation III: 1, 1
- CDP-6-deoxy-D-gulose biosynthesis: 1, 1
- streptomycin biosynthesis: 1, 1
- 3-dimethylallyl-4-hydroxybenzoate biosynthesis: 1, 1
- beta-alanine biosynthesis II: 1, 1
- (S)-propane-1,2-diol degradation: 1, 2
- PRPP biosynthesis: 1, 1
- 4-amino-2-methyl-5-diphosphomethylpyrimidine biosynthesis: 1, 1
- hydroxymethylpyrimidine salvage: 1, 1
- superpathway of glycolysis, pyruvate dehydrogenase, TCA, and glyoxylate bypass: 1, 1
- reductive monocarboxylic acid cycle: 1, 4
- queuosine biosynthesis II (queuine salvage): 1, 1
- NADH to fumarate electron transfer: 1, 4
- roseoflavin biosynthesis: 1, 1
- ribose phosphorylation: 1, 1
- putrescine degradation III: 1, 1
- 4-methylcatechol degradation (ortho cleavage): 1, 1
- 4-chloronitrobenzene degradation: 1, 1
- L-phenylalanine degradation III: 1, 2
- L-phenylalanine degradation VI (Stickland reaction): 1, 2
- phenylacetate degradation II (anaerobic): 1, 1
- penicillin G and penicillin V biosynthesis: 1, 1
- L-glutamate degradation XI (reductive Stickland reaction): 1, 1
- superpathway of sulfide oxidation (Acidithiobacillus ferrooxidans): 1, 0
- D-myo-inositol (1,4,5)-trisphosphate degradation: 1, 1
- thymine degradation: 1, 1
- 8-amino-7-oxononanoate biosynthesis II: 1, 1
- 8-amino-7-oxononanoate biosynthesis I: 1, 1
- 8-amino-7-oxononanoate biosynthesis IV: 1, 1
- coenzyme M biosynthesis II: 1, 1
- (R)-cysteate degradation: 1, 1
- sulfolactate degradation III: 1, 1
- L-ascorbate degradation IV: 1, 1
- hydrogen production V: 1, 6
- tRNA methylation (yeast): 1, 1
- starch degradation II: 1, 1
- thiamine diphosphate biosynthesis III (Staphylococcus): 1, 1
- lipoate biosynthesis and incorporation (yeast): 1, 1
- UDP-yelosamine biosynthesis: 1, 3
- 2-acetamido-4-amino-2,4,6-trideoxy-alpha-D-galactosyl-diphospho-ditrans,octacis-undecaprenol biosynthesis: 1, 3
- UDP-N-acetyl-alpha-D-fucosamine biosynthesis: 1, 3
- UDP-N-acetyl-alpha-D-quinovosamine biosynthesis: 1, 3
- UDP-N,N'-diacetylbacillosamine biosynthesis: 1, 3
- heptadecane biosynthesis: 1, 1
- L-phenylalanine degradation V: 1, 1
- tunicamycin biosynthesis: 1, 4
- L-arginine degradation I (arginase pathway): 1, 1
- phospholipid remodeling (phosphatidylethanolamine, yeast): 1, 2
- D-sorbitol degradation I: 1, 0
- L-ascorbate biosynthesis IV (animals, D-glucuronate pathway): 1, 0
- D-glucuronate degradation I: 1, 0
- UDP-alpha-D-glucuronate biosynthesis (from myo-inositol): 1, 0
- L-ascorbate biosynthesis VII (plants, D-galacturonate pathway): 1, 0
- L-ascorbate biosynthesis V (euglena, D-galacturonate pathway): 1, 0
- D-galacturonate degradation IV: 1, 0
- UDP-alpha-D-galacturonate biosynthesis II (from D-galacturonate): 1, 0
- D-arabinose degradation III: 1, 0
- lincomycin A biosynthesis: 1, 0
- (5R)-carbapenem carboxylate biosynthesis: 1, 1
- Rapoport-Luebering glycolytic shunt: 1, 2
- glycerol-3-phosphate to hydrogen peroxide electron transport: 1, 4
- starch degradation I: 1, 1
- L-cysteine biosynthesis II (tRNA-dependent): 1, 3
- triclosan resistance: 1, 1
- echinomycin and triostin A biosynthesis: 1, 2
- lupulone and humulone biosynthesis: 1, 1
- colupulone and cohumulone biosynthesis: 1, 1
- adlupulone and adhumulone biosynthesis: 1, 1
- 5-oxo-L-proline metabolism: 1, 0
- sulfide oxidation IV (metazoa): 1, 4
- petrobactin biosynthesis: 1, 1
- anandamide biosynthesis I: 1, 2
- toluene degradation II (aerobic) (via 4-methylcatechol): 1, 1
- fructosyllysine and glucosyllysine metabolism: 1, 0
- arsenite methylation (bacterial): 1, 0
- arsenic detoxification (mammals): 1, 0
- pectin degradation I: 1, 1
- L-ascorbate degradation V: 1, 0
- cytidylyl molybdenum cofactor sulfurylation: 1, 3
- cyanophycin metabolism: 1, 1
- acrylate degradation II: 1, 1
- Kdo transfer to lipid IVA (P. gingivalis): 1, 1
- gallate degradation II: 1, 1
- gallate degradation I: 1, 1
- ammonia oxidation III: 1, 0
- ascorbate glutathione cycle: 1, 0
- trehalose biosynthesis V: 1, 1
- beta-alanine biosynthesis I: 1, 1
- beta-alanine biosynthesis IV: 1, 1
- spermine and spermidine degradation II: 1, 0
- gamma-glutamyl cycle: 1, 1
- fluorene degradation I: 1, 0
- carbazole degradation: 1, 0
- sterculate biosynthesis: 1, 1
- L-histidine degradation V: 1, 1
- glycogen biosynthesis II (from UDP-D-Glucose): 1, 1
- 2-oxoisovalerate decarboxylation to isobutanoyl-CoA: 1, 2
- long chain fatty acid ester synthesis (engineered): 1, 1
- long-chain fatty acid activation: 1, 1
- wax esters biosynthesis II: 1, 1
- alkane biosynthesis II: 1, 1
- oleate beta-oxidation (isomerase-dependent, yeast): 1, 1
- aromatic biogenic amine degradation (bacteria): 1, 2
- methylglyoxal degradation VI: 1, 1
- diethylphosphate degradation: 1, 2
- alliin metabolism: 1, 0
- propanethial S-oxide biosynthesis: 1, 0
- (Z)-phenylmethanethial S-oxide biosynthesis: 1, 0
- ethiin metabolism: 1, 0
- methiin metabolism: 1, 0
- isopropylamine degradation: 1, 3
- octaprenyl diphosphate biosynthesis: 1, 1
- menaquinol-7 biosynthesis: 1, 1
- menaquinol-6 biosynthesis: 1, 1
- dibenzothiophene desulfurization: 1, 2
- stearate biosynthesis I (animals and fungi): 1, 1
- ceramide and sphingolipid recycling and degradation (yeast): 1, 1
- sphingosine and sphingosine-1-phosphate metabolism: 1, 1
- linoleate biosynthesis II (animals): 1, 1
- oleate biosynthesis I (plants): 1, 1
- dimethylsulfoniopropanoate biosynthesis I (Wollastonia): 1, 1
- dimethylsulfoniopropanoate biosynthesis II (Spartina): 1, 1
- arsenic detoxification (plants): 1, 2
- arsenate detoxification III: 1, 2
- oxalate degradation II: 1, 1
- (5Z)-dodecenoate biosynthesis II: 1, 1
- (5Z)-dodecenoate biosynthesis I: 1, 1
- DIBOA-glucoside biosynthesis: 1, 2
- guanylyl molybdenum cofactor biosynthesis: 1, 2
- taurine degradation IV: 1, 1
- tRNA-uridine 2-thiolation (yeast mitochondria): 1, 3
- tRNA-uridine 2-thiolation (thermophilic bacteria): 1, 3
- tRNA-uridine 2-thiolation (cytoplasmic): 1, 3
- L-alanine biosynthesis III: 1, 3
- tRNA-uridine 2-thiolation (mammalian mitochondria): 1, 3
- methanol oxidation to carbon dioxide: 1, 6
- nitrate reduction VIII (dissimilatory): 1, 7
- pyruvate fermentation to acetate VIII: 1, 1
- hydrogen oxidation I (aerobic): 1, 7
- GDP-D-glycero-alpha-D-manno-heptose biosynthesis: 1, 1
- candicidin biosynthesis: 1, 2
- uracil degradation III: 1, 0
- muropeptide degradation: 1, 1
- hydrogen to trimethylamine N-oxide electron transfer: 1, 11
- glycerol-3-phosphate to cytochrome bo oxidase electron transfer: 1, 4
- pyruvate to cytochrome bd oxidase electron transfer: 1, 4
- NADH to cytochrome bo oxidase electron transfer II: 1, 13
- autoinducer AI-2 degradation: 1, 1
- cis-zeatin biosynthesis: 1, 1
- alkylnitronates degradation: 1, 2
- 5'-deoxyadenosine degradation II: 1, 1
- methylphosphonate degradation II: 1, 2
- methylphosphonate degradation I: 1, 2
- chitobiose degradation: 1, 5
- proline to cytochrome bo oxidase electron transfer: 1, 1
- succinate to chytochrome c oxidase via cytochrome c6: 1, 4
- succinate to plastoquinol oxidase: 1, 4
- succinate to cytochrome c oxidase via plastocyanin: 1, 4
- leukotriene biosynthesis: 1, 1
- 2'-deoxymugineic acid phytosiderophore biosynthesis: 1, 1
- S-adenosyl-L-methionine biosynthesis: 1, 1
- L-methionine degradation I (to L-homocysteine): 1, 1
- ethylene biosynthesis I (plants): 1, 1
- spermine biosynthesis: 1, 1
- sedoheptulose bisphosphate bypass: 1, 2
- ceramide de novo biosynthesis: 1, 1
- sphingolipid biosynthesis (plants): 1, 1
- D-cycloserine biosynthesis: 1, 1
- N-3-oxalyl-L-2,3-diaminopropanoate biosynthesis: 1, 1
- D-sorbitol degradation II: 1, 1
- indolmycin biosynthesis: 1, 0
- pyruvate fermentation to acetate VI: 1, 2
- succinate to cytochrome bo oxidase electron transfer: 1, 5
- assimilatory sulfate reduction II: 1, 2
- sulfite oxidation III: 1, 2
- dissimilatory sulfate reduction I (to hydrogen sufide)): 1, 2
- thiamine diphosphate biosynthesis IV (eukaryotes): 1, 1
- acyl-CoA hydrolysis: 1, 3
- thioredoxin pathway: 1, 1
- thiosulfate disproportionation IV (rhodanese): 1, 4
- L-threonine degradation V: 1, 3
- glycine biosynthesis IV: 1, 1
- oleandomycin activation/inactivation: 1, 2
- trehalose biosynthesis III: 1, 1
- trehalose biosynthesis II: 1, 1
- indole-3-acetate biosynthesis VI (bacteria): 1, 1
- indole-3-acetate biosynthesis II: 1, 1
- L-tryptophan degradation IV (via indole-3-lactate): 1, 1
- L-tryptophan degradation XIII (Stickland reaction): 1, 1
- L-tryptophan degradation VIII (to tryptophol): 1, 1
- L-tyrosine degradation II: 1, 2
- L-tyrosine degradation I: 1, 2
- atromentin biosynthesis: 1, 2
- L-tyrosine degradation III: 1, 2
- 4-hydroxyphenylpyruvate biosynthesis: 1, 2
- L-tyrosine degradation V (Stickland reaction): 1, 2
- rosmarinic acid biosynthesis I: 1, 2
- (S)-reticuline biosynthesis I: 1, 2
- 4-hydroxybenzoate biosynthesis I (eukaryotes): 1, 2
- L-tyrosine degradation IV (to 4-methylphenol): 1, 2
- mycolyl-arabinogalactan-peptidoglycan complex biosynthesis: 1, 1
- UDP-alpha-D-galactose biosynthesis: 1, 1
- colanic acid building blocks biosynthesis: 1, 1
- superpathway of UDP-glucose-derived O-antigen building blocks biosynthesis: 1, 1
- UDP-alpha-D-glucuronate biosynthesis (from UDP-glucose): 1, 1
- teichuronic acid biosynthesis (B. subtilis 168): 1, 1
- pyrimidine nucleobases salvage I: 1, 1
- allantoin degradation to glyoxylate II: 1, 1
- allantoin degradation to glyoxylate III: 1, 1
- allantoin degradation to glyoxylate I: 1, 1
- heme b biosynthesis IV (Gram-positive bacteria): 1, 1
- D-arabitol degradation: 1, 1
- xylitol degradation: 1, 1